C_beijerinckii_13821 (DriesClose/Validation-PaRMMoSaHN): PWY-8427
Organism: an organism or community that the file does not name
25 reactions and 4 genes.

- (R)-3-Hydroxybutanoyl-[acyl-carrier protein] => H2O + But-2-enoyl-[acyl-carrier protein] in the cytosol. (3R)-3-Hydroxybutanoyl-[acyl-carrier-protein] hydro-lyase (EC 4.2.1.59, 4.2.1.58, 4.2.1.60, 4.2.1.61), encoded by EGBHEG_18905.
- (R)-3-Hydroxyacyl-[acyl-carrier protein] <=> H2O + But-2-enoyl-[acyl-carrier protein] in the cytosol. 3-hydroxyacyl-[acyl-carrier-protein] dehydratase (n-C4:0) (EC 4.2.1.59, 4.2.1.58, 4.2.1.60, 4.2.1.61), encoded by EGBHEG_18905.
- D-3-Hydroxyhexanoyl-[acp] <=> H2O + (2E)-Hexenoyl-[acp] in the cytosol. (3R)-3-Hydroxybutanoyl-[acyl-carrier-protein] hydro-lyase (EC 2.3.1.86), encoded by EGBHEG_01720 or EGBHEG_18905.
- R-3-hydroxypalmitoyl-acyl-carrierprotein- <=> H2O + (2E)-Hexadecenoyl-[acp] in the cytosol. (3R)-3-Hydroxypalmitoyl-[acyl-carrier-protein] hydro-lyase (EC 2.3.1.86), encoded by EGBHEG_01720 or EGBHEG_18905.
- (R)-3-Hydroxyoctanoyl-[acyl-carrier protein] => H2O + (2E)-Octenoyl-[acp] in the cytosol. (3R)-3-Hydroxybutanoyl-[acyl-carrier-protein] hydro-lyase (EC 2.3.1.86), encoded by EGBHEG_01720 or EGBHEG_18905.
- HMA <=> H2O + (2E)-Tetradecenoyl-[acp] in the cytosol. (3R)-3-Hydroxypalmitoyl-[acyl-carrier-protein] hydro-lyase (EC 2.3.1.86), encoded by EGBHEG_01720 or EGBHEG_18905.
- NADP + R-3-hydroxypalmitoyl-acyl-carrierprotein- <=> H+ + NADPH + 3-oxohexadecanoyl-acp in the cytosol. (3R)-3-Hydroxypalmitoyl-[acyl-carrier-protein]:NADP+ oxidoreductase (EC 2.3.1.86), encoded by EGBHEG_01720 or EGBHEG_12445 or EGBHEG_14800.
- NADP + D-3-Hydroxyhexanoyl-[acp] <=> H+ + NADPH + 3-Oxohexanoyl-[acp] in the cytosol. (3R)-3-Hydroxyhexanoyl-[acyl-carrier-protein]:NADP+ oxidoreductase (EC 2.3.1.86), encoded by EGBHEG_01720 or EGBHEG_12445 or EGBHEG_14800.
- H+ + NADPH + 3-oxodecanoyl-acp => NADP + (R)-3-Hydroxydecanoyl-[acyl-carrier protein] in the cytosol. (3R)-3-Hydroxydecanoyl-[acyl-carrier-protein]:NADP+ oxidoreductase (EC 2.3.1.86), encoded by EGBHEG_01720 or EGBHEG_12445 or EGBHEG_14800.
- (R)-3-Hydroxydecanoyl-[acyl-carrier protein] <=> H2O + (2E)-Decenoyl-[acp] in the cytosol. (3R)-3-Hydroxybutanoyl-[acyl-carrier-protein] hydro-lyase (EC 2.3.1.86), encoded by EGBHEG_01720 or EGBHEG_18905.
- NADP + (R)-3-Hydroxybutanoyl-[acyl-carrier protein] <=> H+ + NADPH + Acetoacetyl-ACP in the cytosol. (3R)-3-Hydroxybutanoyl-[acyl-carrier protein]:NADP+ oxidoreductase (EC 2.3.1.86), encoded by EGBHEG_01720 or EGBHEG_12445 or EGBHEG_14800.
- NADP + D-3-Hydroxydodecanoyl-[acp] <=> H+ + NADPH + 3-oxododecanoyl-acp in the cytosol. (3R)-3-Hydroxydodecanoyl-[acyl-carrier-protein]:NADP+ oxidoreductase (EC 2.3.1.86), encoded by EGBHEG_01720 or EGBHEG_12445 or EGBHEG_14800.
- NADP + (R)-3-Hydroxyoctanoyl-[acyl-carrier protein] <=> H+ + NADPH + 3-oxooctanoyl-acp in the cytosol. (3R)-3-Hydroxyoctanoyl-[acyl-carrier-protein]:NADP+ oxidoreductase (EC 2.3.1.86), encoded by EGBHEG_01720 or EGBHEG_12445 or EGBHEG_14800.
- NADP + HMA <=> H+ + NADPH + 3-oxotetradecanoyl-acp in the cytosol. (3R)-3-Hydroxytetradecanoyl-[acyl-carrier-protein]:NADP+ oxidoreductase (EC 2.3.1.86), encoded by EGBHEG_01720 or EGBHEG_12445 or EGBHEG_14800.
- R-3-hydroxypalmitoyl-acyl-carrierprotein- <=> H2O + 2-Hexadecenoyl-[acyl-carrier protein] in the cytosol. (3R)-3-Hydroxypalmitoyl-[acyl-carrier protein] hydro-lyase (EC 4.2.1.59, 4.2.1.58, 4.2.1.60, 4.2.1.61), encoded by EGBHEG_18905.
- H+ + NADPH + 3-oxo-cis-dodec-5-enoyl-[acyl-carrier protein] <=> NADP + (R)-3-hydroxy-cis-dodec-5-enoyl-[acyl-carrier protein] in the cytosol. 3-oxoacyl-[acyl-carrier-protein] reductase (n-C12:1) (EC 1.1.1.100), encoded by EGBHEG_12445 or EGBHEG_14800.
- (R)-3-hydroxy-cis-dodec-5-enoyl-[acyl-carrier protein] => H2O + trans-3-cis-5-dodecenoyl-[acyl-carrier protein] in the cytosol. 3-hydroxyacyl-[acyl-carrier-protein] dehydratase (n-C12:1) (EC 4.2.1.59, 4.2.1.58, 4.2.1.60, 4.2.1.61), encoded by EGBHEG_18905.
- H+ + NADPH + 3-oxo-cis-myristol-7-eoyl-[acyl-carrier protein] <=> NADP + (R)-3-hydroxy-cis-myristol-7-eoyl-[acyl-carrier protein] in the cytosol. 3-oxoacyl-[acyl-carrier-protein] reductase (n-C14:1) (EC 1.1.1.100), encoded by EGBHEG_12445 or EGBHEG_14800.
- (R)-3-hydroxy-cis-myristol-7-eoyl-[acyl-carrier protein] => H2O + trans-3-cis-7-myristoleoyl-[acyl-carrier protein] in the cytosol. 3-hydroxyacyl-[acyl-carrier-protein] dehydratase (n-C14:1) (EC 4.2.1.59, 4.2.1.58, 4.2.1.60, 4.2.1.61), encoded by EGBHEG_18905.
- H+ + NADPH + 3-oxo-cis-palm-9-eoyl-[acyl-carrier protein] <=> NADP + (R)-3-hydroxy-cis-palm-9-eoyl-[acyl-carrier protein] in the cytosol. 3-oxoacyl-[acyl-carrier-protein] reductase (n-C16:1) (EC 1.1.1.100), encoded by EGBHEG_12445 or EGBHEG_14800.
- (R)-3-hydroxy-cis-palm-9-eoyl-[acyl-carrier protein] => H2O + trans-3-cis-9-palmitoleoyl-[acyl-carrier protein] in the cytosol. 3-hydroxyacyl-[acyl-carrier-protein] dehydratase (n-C16:1) (EC 4.2.1.59, 4.2.1.58, 4.2.1.60, 4.2.1.61), encoded by EGBHEG_18905.
- H+ + NADPH + 3-Oxooctadecanoyl-[acyl-carrier protein] <=> NADP + R-3-Hydroxyoctadecanoyl-acyl-carrierprotein- in the cytosol. 3-oxoacyl-[acyl-carrier-protein] reductase (n-C18:0) (EC 1.1.1.100), encoded by EGBHEG_12445 or EGBHEG_14800.
- R-3-Hydroxyoctadecanoyl-acyl-carrierprotein- => H2O + trans-octadec-2-enoyl-[acyl-carrier protein] in the cytosol. 3-hydroxyacyl-[acyl-carrier-protein] dehydratase (n-C18:0) (EC 4.2.1.59, 4.2.1.58, 4.2.1.60, 4.2.1.61), encoded by EGBHEG_18905.
- H+ + NADPH + 3-oxo-cis-vacc-11-enoyl-[acyl-carrier protein] <=> NADP + (R)-3-hydroxy-cis-vacc-11-enoyl-[acyl-carrier protein] in the cytosol. 3-oxoacyl-[acyl-carrier-protein] reductase (n-C18:1) (EC 1.1.1.100), encoded by EGBHEG_12445 or EGBHEG_14800.
- (R)-3-hydroxy-cis-vacc-11-enoyl-[acyl-carrier protein] => H2O + trans-3-cis-11-vacceoyl-[acyl-carrier protein] in the cytosol. 3-hydroxyacyl-[acyl-carrier-protein] dehydratase (n-C18:1) (EC 4.2.1.59, 4.2.1.58, 4.2.1.60, 4.2.1.61), encoded by EGBHEG_18905.